RNA degradation - Micromonospora sp. L5
KEGG pathway mil03018
Organism: Micromonospora sp. L5 (Prokaryotes > Bacteria > Actinomycetota > Micromonospora)
Derived from the reference map by orthology, which does not show that the pathway is active here.
Class: Genetic Information Processing > Folding, sorting and degradation

The correct processing, quality control and turnover of cellular RNA molecules are critical to many aspects in the expression of genetic information. In eukaryotes, two major pathways of mRNA decay exist and both pathways are initiated by poly(A) shortening of the mRNA. In the 5' to 3' pathway, this is followed by decapping which then permits the 5' to 3' exonucleolytic degradation of transcripts. In the 3' to 5' pathway, the exosome, a large multisubunit complex, plays a key role. The exosome exists in archaeal cells, too. In bacteria, endoribonuclease E, a key enzyme involved in RNA decay and processing, organizes a protein complex called degradosome. RNase E or R interacts with the phosphate-dependent exoribonuclease polynucleotide phosphorylase, DEAD-box helicases, and additional factors in the RNA-degrading complex.

Genes:
ML5_3410: ribonuclease, Rne/Rng family [K08300; EC 3.1.26.12]
ML5_1134: enolase [K01689; EC 4.2.1.11]
ML5_1745: guanosine pentaphosphate synthetase I/polyribonucleotide nucleotidyltransferase [K00962; EC 2.7.7.8]
ML5_4959: DEAD/DEAH box helicase domain protein [K05592; EC 5.6.2.7]
ML5_2342: ATP-dependent DNA helicase, RecQ family [K03654; EC 5.6.2.4]
ML5_2905: ATP-dependent DNA helicase, RecQ family [K03654; EC 5.6.2.4]
ML5_3962: ATP-dependent DNA helicase RecQ [K03654; EC 5.6.2.4]
ML5_3158: transcription termination factor Rho [K03628]
ML5_1798: metal dependent phosphohydrolase [K18682; EC 3.1.-.-]
ML5_1756: RNA-metabolising metallo-beta-lactamase [K12574; EC 3.1.-.-]
ML5_0138: chaperone protein DnaK [K04043]
ML5_0522: chaperonin GroEL [K04077; EC 5.6.1.7]
ML5_2745: chaperonin GroEL [K04077; EC 5.6.1.7]
ML5_1580: Polyphosphate kinase [K00937; EC 2.7.4.1]
ML5_6241: polynucleotide adenylyltransferase/metal dependent phosphohydrolase [K00974; EC 2.7.7.72, 3.1.3.-, 3.1.4.-]
